One subsystem of AGORA2 Pseudomonas aeruginosa LCT PA102, a genome-scale metabolic model of Pseudomonas aeruginosa LCT PA102, version 2.01: 16 reactions and 43 genes.
Reactions are grouped by the subsystem they have in other AGORA2 strains.

1. 3, 4-Dihydroxyphenylethyleneglycol:NAD+ Oxidoreductase, EC 1.1.1.1
   3,4-Dihydroxymandelaldehyde + H+ + NADH ⇌ 3,4-Dihydroxyphenylethyleneglycol + NAD+  (cytoplasm)
   Genes: WP_016852237.1 or W7O_RS0131450 or W7O_RS0101265 or WP_016852901.1 or W7O_RS0114640 or WP_003101834.1 or W7O_RS0115860 or WP_003101300.1 or WP_003113628.1 or W7O_RS0106435 or W7O_RS0100685 or W7O_RS0101870 or WP_016852837.1

2. 3-Hydroxyphenylacetate,NADH:oxygen oxidoreductase (3-hydroxylating), EC 1.14.13.3
   3-Hydroxyphenylacetate + H+ + NADH + O2 → (3,4-dihydroxyphenyl)acetate + H2O + NAD+  (cytoplasm)
   Genes: W7O_RS0131545 or W7O_RS0120775

3. 4-hydroxyphenylacetate,nadh[c]:oxygen oxidoreductase (3-hydroxylating), EC 1.14.13.3
   4-hydroxyphenylacetate + H+ + NADH + O2 → (3,4-dihydroxyphenyl)acetate + H2O + NAD+  (cytoplasm)
   Genes: W7O_RS0131545 or W7O_RS0120775

4. Gentisate:oxygen 1,2-oxidoreductase (decyclizing)
   2,5-dihydroxybenzoate + O2 ⇌ H+ + Maleylpyruvate  (cytoplasm)
   Genes: W7O_RS0130425 or WP_016852839.1

5. 3-Maleylpyruvate cis-trans-isomerase
   Maleylpyruvate ⇌ 3-Fumarylpyruvate  (cytoplasm)
   Genes: WP_016852071.1 or WP_003458420.1

6. Arogenate dehydrogenase (NAD+), EC 1.3.1.43
   L-Arogenate + NAD+ ⇌ CO2 + NADH + L-tyrosine  (cytoplasm)
   Genes: 1168061.3.5093_23.peg

7. Tyrosine Transaminase, EC 2.6.1.1, 2.6.1.5, 2.6.1.57, 2.6.1.9
   2-Oxoglutarate + L-tyrosine ⇌ 3-(4-hydroxyphenyl)pyruvate + L-glutamate  (cytoplasm)
   Genes: 1168061.3.2072_20.peg or 1168061.3.2640_21.peg or 1168061.3.2967_21.peg or 1168061.3.310_21.peg or 1168061.3.3122_21.peg

8. 4-Hydroxyphenylpyruvate:Oxygen Oxidoreductase, EC 1.13.11.27
   3-(4-hydroxyphenyl)pyruvate + O2 → CO2 + homogentisate  (cytoplasm)
   Genes: W7O_RS0117870 or WP_003117128.1 or WP_016852335.1 or W7O_RS0107890 or W7O_RS0107890 or WP_016852335.1 or WP_003117128.1 or W7O_RS0117870

9. Homogentisate:Oxygen 1, 2-Oxidoreductase (Decyclizing), EC 1.13.11.5
   homogentisate + O2 → 4-maleylacetoacetate + H+  (cytoplasm)
   Genes: WP_016851704.1 or W7O_RS0101780

10. indolepyruvate ferredoxin oxidoreductase (hydroxyphenylpyvurate), EC 1.2.7.8
   3-(4-hydroxyphenyl)pyruvate + CoA + Oxidized ferredoxin + H+ ⇌ CO2 + Reduced ferredoxin + 4-Hydroxyphenylacetyl-CoA  (cytoplasm)

11. phenylacetate-CoA ligase (hydroxyphenylacetate), EC 6.2.1.-
   4-hydroxyphenylacetate + ATP + CoA ⇌ AMP + 4-Hydroxyphenylacetyl-CoA + Diphosphate  (cytoplasm)

12. prephenate dehydrogenase, EC 1.3.1.12
   NAD+ + Prephenate → 3-(4-hydroxyphenyl)pyruvate + CO2 + NADH  (cytoplasm)
   Genes: 1168061.3.5093_23.peg

13. PrephenateNADP+ oxidoreductase(decarboxylating), EC 1.3.1.13
   NADP+ + Prephenate → 3-(4-hydroxyphenyl)pyruvate + CO2 + NADPH  (cytoplasm)
   Genes: W7O_RS0125795

14. ATP:[protein]-L-tyrosine O-phosphotransferase (receptor-type)
   ATP + H+ + Protein tyrosine ⇌ Protein Tyrosine Phosphate + ADP  (cytoplasm)
   Genes: WP_009876054.1 or WP_003084206.1 or WP_003119859.1 or WP_014603359.1 or WP_003116398.1 or WP_003459222.1 or WP_003102170.1 or WP_016852719.1

15. Catechol O-Methyltransferase, EC 2.1.1.6
   S-Adenosyl-L-methionine + Tyramine → N-methyltyraminium + S-Adenosyl-L-homocysteine + H+  (cytoplasm)
   Genes: W7O_RS0127110

16. Aldehyde Oxidase Tyrosine Metabolism irreversible
   2,5-dihydroxybenzoate + Hydrogen peroxide + H+ → Gentisate aldehyde + H2O + O2  (cytoplasm)
   Genes: WP_016851719.1 or WP_016852136.1

Subsystem: Tyrosine metabolism